Male whole body metabolic reconstruction, Harvetta. (Digital-Metabolic-Twin-Centre/gpuGEM): Transport, mitochondrial (part 8 of 13)
Organism: Homo sapiens
3106 reactions and 50 genes.

1656. Transport of Ubiquinone into Mitochondria
   Ubiquinone-1 [cytosol] <-> Ubiquinone-1 [mitochondrion]

1657. "Transport of Phosphatidate, Mitochondrial"
   Phosphatidate [cytosol] <-> Phosphatidate [mitochondrion]

1658. "Transport of 5,10-Methylenetetrahydrofolate, Mitochondrial"
   "5,10-Methylene-THF" [cytosol] <-> "5,10-Methylene-THF" [mitochondrion]

1659. "Transport of Phosphatidyl Glycerol Phosphate, Mitochondrial"
   Phosphatidyl Glycerol Phosphate [mitochondrion] <-> Phosphatidyl Glycerol Phosphate [cytosol]

1660. "Transport of 2-Methyl-3-Oxo-Valerate, Mitochondrial"
   2-Methyl-3-Oxo-Valerate [mitochondrion] -> 2-Methyl-3-Oxo-Valerate [cytosol]

1661. Transport of Agmatinium into Cytosol
   Agmatine [mitochondrion] <-> Agmatine [cytosol]

1662. HMR_8505, EC 3.1.3.78
   Lactaldehyde [cytosol] <-> Lactaldehyde [mitochondrion]

1663. Uncoupling Protein
   Hydrogen Ion [compartment i] -> Hydrogen Ion [mitochondrion]
   Genes: SLC25A14 or UCP3 or UCP3 or UCP2 or SLC25A14 or UCP1 or SLC25A27

1664. 10-Formyltetrahydrofolate Mitochondrial Transport via Diffusion
   10-Formyltetrahydrofolate [cytosol] <-> 10-Formyltetrahydrofolate [mitochondrion]

1665. "24, 25-Dihydroxyvitamin D3 Transport from Mitochondria"
   Secalciferol [mitochondrion] -> Secalciferol [cytosol]

1666. 25-Hydroxyvitamin D3 Transport in Mitochondria
   Calcidiol [cytosol] -> Calcidiol [mitochondrion]

1667. 4-Aminobutanoate Mitochondrial Transport via Diffusion
   gamma-Aminobutyric acid [cytosol] <-> gamma-Aminobutyric acid [mitochondrion]

1668. "7-Glutamyl-Thf Transport, M Mitochondrial"
   Heptaglutamyl Folate (Thf) [mitochondrion] -> Heptaglutamyl Folate (Thf) [cytosol]

1669. Acetaldehyde Mitochondrial Diffusion
   Acetaldehyde [mitochondrion] <-> Acetaldehyde [cytosol]

1670. Adenosine Faciliated Transport in Mitochondria
   Adenosine [cytosol] <-> Adenosine [mitochondrion]
   Genes: SLC29A1

1671. "S-Adenosyl-L-Methionine Reversible Transport, Mitochondrial"
   S-Adenosylmethionine [cytosol] + S-Adenosylhomocysteine [mitochondrion] <-> S-Adenosylhomocysteine [cytosol] + S-Adenosylmethionine [mitochondrion]
   Genes: SLC25A26 or SLC25A26 or SLC25A26

1672. "ADP/ATP Transporter, Mitochondrial", EC 2.7.4.6
   ADP [cytosol] + Adenosine triphosphate [mitochondrion] -> Adenosine triphosphate [cytosol] + ADP [mitochondrion]
   Genes: SLC25A4 or SLC25A6 or SLC25A5

1673. Beta-Alanine Reversible Mitochondrial Transport (Diffusion)
   beta-Alanine [cytosol] <-> beta-Alanine [mitochondrion]

1674. Cholesterol Intracellular Transport
   Cholesterol [compartment l] <-> Cholesterol [mitochondrion]
   Genes: STARD3

1675. Transport of Coenzyme A
   Coenzyme A [cytosol] <-> Coenzyme A [mitochondrion]
   Genes: SLC25A16

1676. "Lipid, Flip-Flop Intracellular Transport"
   All Trans Decaprenyl Diphosphate [cytosol] <-> All Trans Decaprenyl Diphosphate [mitochondrion]

1677. Transport of dCDP via ATP Antiport
   Adenosine triphosphate [mitochondrion] + dCDP [cytosol] -> Adenosine triphosphate [cytosol] + dCDP [mitochondrion]
   Genes: SLC25A19

1678. "Transport of Formate, Mitochondrial", EC 4.99.1.1
   Formic acid [mitochondrion] <-> Formic acid [cytosol]

1679. "Fumarate Transport, Mitochondrial"
   Phosphate [mitochondrion] + Fumaric acid [cytosol] <-> Phosphate [cytosol] + Fumaric acid [mitochondrion]
   Genes: SLC25A10

1680. "Glyoxylate Transport, Mitochondrial"
   Glyoxylic acid [cytosol] <-> Glyoxylic acid [mitochondrion]

1681. Glycerol-3-Phosphate Shuttle
   Glycerol 3-phosphate [cytosol] -> Glycerol 3-phosphate [mitochondrion]

1682. Hydrogen Peroxide Mitochondrial Transport
   Hydrogen peroxide [cytosol] -> Hydrogen peroxide [mitochondrion]

1683. "H2O Transport, Mitochondrial"
   Water [cytosol] <-> Water [mitochondrion]
   Genes: AQP8

1684. "Transport of peroxide Anion via Diffusion, Mitochondrial"
   Superoxide [cytosol] <-> Superoxide [mitochondrion]

1685. "Transport of Oxygen, (Diffusion)"
   Oxygen [cytosol] <-> Oxygen [mitochondrion]

1686. Phosphatidylethanolamine Scramblase
   Phosphatidylethanolamine [cytosol] <-> Phosphatidylethanolamine [mitochondrion]

1687. Transport of Heme
   Heme [mitochondrion] <-> Heme [cytosol]

1688. Phosphatidylserine Flippase
   Water [cytosol] + Adenosine triphosphate [cytosol] + Phosphatidylserine [cytosol] -> Hydrogen Ion [cytosol] + ADP [cytosol] + Phosphate [cytosol] + Phosphatidylserine [mitochondrion]
   Genes: ATP8A1 or ATP10A

1689. 3-Methyl-2-Oxopentanoate Mitochondrial Transport via Proton Symport
   Hydrogen Ion [cytosol] + 3-Methyl-2-Oxovaleric Acid [cytosol] -> Hydrogen Ion [mitochondrion] + 3-Methyl-2-Oxovaleric Acid [mitochondrion]

1690. Acetoacetate Mitochondrial Transport via H+ Symport
   Hydrogen Ion [cytosol] + Acetoacetic acid [cytosol] <-> Hydrogen Ion [mitochondrion] + Acetoacetic acid [mitochondrion]
   Genes: SLC16A1

1691. Acetone Mitochondrial Transport via Proton Symport
   Hydrogen Ion [cytosol] + Acetone [cytosol] <-> Hydrogen Ion [mitochondrion] + Acetone [mitochondrion]
   Genes: SLC16A1

1692. Free Diffusion
   Acetone [mitochondrion] -> Acetone [extracellular space]

1693. Acetate Mitochondrial Transport via Proton Symport
   Hydrogen Ion [cytosol] + Acetic acid [cytosol] <-> Hydrogen Ion [mitochondrion] + Acetic acid [mitochondrion]

1694. Arginine Mitochondrial Transport via Ornithine Carrier
   Hydrogen Ion [mitochondrion] + L-Arginine [cytosol] <-> Hydrogen Ion [cytosol] + L-Arginine [mitochondrion]
   Genes: SLC25A2 or SLC25A15

1695. 4-Methyl-2-Oxopentanoate Mitochondrial Transport via Proton Symport
   Hydrogen Ion [cytosol] + Ketoleucine [cytosol] -> Hydrogen Ion [mitochondrion] + Ketoleucine [mitochondrion]

1696. (R)-3-Hydroxybutanoate Mitochondrial Transport via H+ Symport
   Hydrogen Ion [cytosol] + (R)-3-Hydroxybutyric acid [cytosol] <-> Hydrogen Ion [mitochondrion] + (R)-3-Hydroxybutyric acid [mitochondrion]

1697. "Butyrate Mitochondrial Transport via Proton Symport, Reversible"
   Hydrogen Ion [cytosol] + Butyric acid [cytosol] <-> Hydrogen Ion [mitochondrion] + Butyric acid [mitochondrion]
   Genes: SLC16A1

1698. Ornithine Mitochondrial Transport Exchange with Citruline
   Hydrogen Ion [cytosol] + Ornithine [mitochondrion] + Citrulline [cytosol] <-> Hydrogen Ion [mitochondrion] + Ornithine [cytosol] + Citrulline [mitochondrion]
   Genes: SLC25A15 or SLC25A2

1699. Citrulline Mitochondrial Transport via Proton Antiport
   Citrulline [mitochondrion] <-> Citrulline [cytosol]
   Genes: SLC25A2 or SLC25A15

1700. "Transport of Phenylpyruvate via Proton Symport, Mitochondrial"
   Hydrogen Ion [mitochondrion] + Phenylpyruvic acid [mitochondrion] <-> Hydrogen Ion [cytosol] + Phenylpyruvic acid [cytosol]
   Genes: MPC1 and MPC2

1701. Aspartate-Glutamate Mitochondrial Shuttle
   Hydrogen Ion [cytosol] + L-Glutamic acid [cytosol] + L-Aspartic acid [mitochondrion] -> Hydrogen Ion [mitochondrion] + L-Glutamic acid [mitochondrion] + L-Aspartic acid [cytosol]
   Genes: SLC25A12 or SLC25A13

1702. Facilitated Diffusion
   L-Glutamic acid [mitochondrion] + L-Proline [cytosol] -> L-Glutamic acid [cytosol] + L-Proline [mitochondrion]

1703. "L-Glutamate Reversible Transport via Proton Symport, Mitochondrial"
   Hydrogen Ion [cytosol] + L-Glutamic acid [cytosol] <-> Hydrogen Ion [mitochondrion] + L-Glutamic acid [mitochondrion]
   Genes: SLC25A18 or SLC25A12 or SLC25A22 or SLC25A13

1704. HMR_7758, EC 1.1.1.35, 1.3.3.6, 2.3.1.154, 2.3.1.16, 3.1.2.2, 4.2.1.17, 5.1.99.4, 6.2.1.-
   Hydrogen Ion [cytosol] + Choloyl-CoA [cytosol] <-> Hydrogen Ion [mitochondrion] + Choloyl-CoA [mitochondrion]
   Genes: DBI

1705. "Transport of Lysine via Ornithine Carrier, Mitochondrial"
   Hydrogen Ion [mitochondrion] + L-Lysine [cytosol] <-> Hydrogen Ion [cytosol] + L-Lysine [mitochondrion]
   Genes: SLC25A2 or SLC25A15

1706. "Transport of Iron (Fe2+), Mitochondrial"
   Hydrogen Ion [cytosol] + Fe2+ [cytosol] -> Hydrogen Ion [mitochondrion] + Fe2+ [mitochondrion]

1707. "Transport of 3-(4-Hydroxyphenyl)Lactate, Mitochondrial"
   Hydrogen Ion [cytosol] + Hydroxyphenyllactic acid [cytosol] <-> Hydrogen Ion [mitochondrion] + Hydroxyphenyllactic acid [mitochondrion]

1708. Carnitine O-Acetyltransferase, EC 2.3.1.7
   2 Hydrogen Ion + L-Carnitine + 9E-Tetradecenoyl Coenzyme A <-> Coenzyme A + Tetradecenoylcarnitine  (mitochondrion)
   Genes: CRAT or CPT2

1709. Pyruvate Mitochondrial Transport via Proton Symport
   Hydrogen Ion [cytosol] + Pyruvic acid [cytosol] -> Hydrogen Ion [mitochondrion] + Pyruvic acid [mitochondrion]
   Genes: SLC16A1

1710. Transport Reaction
   Hydrogen Ion [cytosol] + L-Phenylalanine [cytosol] -> Hydrogen Ion [mitochondrion] + L-Phenylalanine [mitochondrion]

1711. Mitochondrial Carrier (Mc) Tcdb:2.A.29.19.1
   Hydrogen Ion [cytosol] + L-Lysine [cytosol] + Ornithine [mitochondrion] -> Hydrogen Ion [mitochondrion] + Ornithine [cytosol] + L-Lysine [mitochondrion]
   Genes: SLC25A2

1712. Mitochondrial Carrier (Mc) Tcdb:2.A.29.19.1
   Hydrogen Ion [cytosol] + L-Arginine [cytosol] + Ornithine [mitochondrion] -> Hydrogen Ion [mitochondrion] + Ornithine [cytosol] + L-Arginine [mitochondrion]
   Genes: SLC25A2

1713. 3-Methyl-2-Oxobutanoate Mitochondrial Transport via Proton Symport
   Hydrogen Ion [cytosol] + alpha-Ketoisovaleric acid [cytosol] -> Hydrogen Ion [mitochondrion] + alpha-Ketoisovaleric acid [mitochondrion]

1714. "5, 6, 7, 8-Tetrahydrofolate Transport, Diffusion, Mitochondrial"
   Tetrahydrofolic acid [cytosol] <-> Tetrahydrofolic acid [mitochondrion]

1715. Valine Reversible Mitochondrial Transport
   L-Valine [cytosol] <-> L-Valine [mitochondrion]

1716. 27 Hydroxy Cholesterol Transport
   27-Hydroxycholesterol [endoplasmic reticulum] <-> 27-Hydroxycholesterol [mitochondrion]

1717. Mitochondrial Carrier (Mc) Tcdb:2.A.29.21.1
   Guanosine triphosphate [cytosol] + Guanosine diphosphate [mitochondrion] <-> Guanosine diphosphate [cytosol] + Guanosine triphosphate [mitochondrion]
   Genes: SLC25A6

1718. Active Transport
   Putrescine [mitochondrion] <-> Putrescine [cytosol]

1719. Facilitated Diffusion
   5-Thymidylic acid [cytosol] <-> 5-Thymidylic acid [mitochondrion]

1720. Transport Reaction
   L-Serine [cytosol] -> L-Serine [mitochondrion]

1721. Postulated Transport Reaction
   Oleoyl-CoA [cytosol] <-> Oleoyl-CoA [mitochondrion]

1722. Postulated Transport Reaction
   Palmitoleyl CoA [cytosol] <-> Palmitoleyl CoA [mitochondrion]

1723. Major Facilitator (Mfs) Tcdb:2.A.1.4.7
   Phosphate [mitochondrion] + Glycerol 3-phosphate [cytosol] -> Phosphate [cytosol] + Glycerol 3-phosphate [mitochondrion]
   Genes: SLC37A1

1724. Transport of dATP into Mitochondria
   Deoxyadenosine triphosphate [cytosol] -> Deoxyadenosine triphosphate [mitochondrion]

1725. Transport of dGTP into Mitochondria
   dGTP [cytosol] -> dGTP [mitochondrion]

1726. Transport of Dihydroxyacetone Phosphate into Cytosol
   Dihydroxyacetone phosphate [mitochondrion] -> Dihydroxyacetone phosphate [cytosol]

1727. Transport of dTTP into Mitochondria
   Thymidine 5'-triphosphate [cytosol] -> Thymidine 5'-triphosphate [mitochondrion]

1728. "Diphopshate Transporter, Mitochondrial"
   Pyrophosphate [cytosol] <-> Pyrophosphate [mitochondrion]

1729. Transport of Ubiquinol into Cytosol
   QH2 [mitochondrion] <-> QH2 [cytosol]

1730. "Transport of Phosphatidate, Mitochondrial"
   Phosphatidate [cytosol] <-> Phosphatidate [mitochondrion]

1731. "Transport of Phosphatidyl Glycerol Phosphate, Mitochondrial"
   Phosphatidyl Glycerol Phosphate [mitochondrion] <-> Phosphatidyl Glycerol Phosphate [cytosol]

1732. "Transport of 2-Methyl-3-Hydroxy-Butyrate, Mitochondrial"
   2-Methyl-3-Hydroxy-Butyrate [mitochondrion] -> 2-Methyl-3-Hydroxy-Butyrate [cytosol]

1733. "Transport of 2-Methyl-3-Oxo-Valerate, Mitochondrial"
   2-Methyl-3-Oxo-Valerate [mitochondrion] -> 2-Methyl-3-Oxo-Valerate [cytosol]

1734. "Transport of 4-Hydroxybenzoate, Mitochondrial"
   4-Hydroxybenzoic acid [mitochondrion] <-> 4-Hydroxybenzoic acid [cytosol]

1735. 7Alpha-Hydroxycholest-4-En-3-One 12Alpha-Hydroxylase, EC 1.14.13.95
   "(25R)-3alpha,7alpha,12alpha-Trihydroxy-5beta-cholestan-26-oyl-CoA" [cytosol] <-> "(25R)-3alpha,7alpha,12alpha-Trihydroxy-5beta-cholestan-26-oyl-CoA" [mitochondrion]
   Genes: CYP8B1

1736. HMR_5420, EC 3.1.1.13
   Fe2+ [cytosol] -> Fe2+ [mitochondrion]
   Genes: SLC25A37 or SLC25A28

1737. HMR_8505, EC 3.1.3.78
   Lactaldehyde [cytosol] <-> Lactaldehyde [mitochondrion]

1738. Uncoupling Protein
   Hydrogen Ion [compartment i] -> Hydrogen Ion [mitochondrion]
   Genes: SLC25A14 or UCP3 or UCP3 or UCP2 or SLC25A14 or UCP1 or SLC25A27

1739. 10-Formyltetrahydrofolate Mitochondrial Transport via Diffusion
   10-Formyltetrahydrofolate [cytosol] <-> 10-Formyltetrahydrofolate [mitochondrion]

1740. "3-Amino-Isobutyrate Transport, Mitochondrial", EC 2.6.19.4
   (S)-b-aminoisobutyric acid [mitochondrion] -> (S)-b-aminoisobutyric acid [cytosol]
   Genes: ABAT or ABAT

1741. "4-Methylpentanal Transport, Mitochondrial"
   4-Methylpentanal [cytosol] <-> 4-Methylpentanal [mitochondrion]

1742. "7-Glutamyl-Thf Transport, M Mitochondrial"
   Heptaglutamyl Folate (Thf) [mitochondrion] -> Heptaglutamyl Folate (Thf) [cytosol]

1743. Adenosine Faciliated Transport in Mitochondria
   Adenosine [cytosol] <-> Adenosine [mitochondrion]
   Genes: SLC29A1

1744. "S-Adenosyl-L-Methionine Reversible Transport, Mitochondrial"
   S-Adenosylmethionine [cytosol] + S-Adenosylhomocysteine [mitochondrion] <-> S-Adenosylhomocysteine [cytosol] + S-Adenosylmethionine [mitochondrion]
   Genes: SLC25A26 or SLC25A26 or SLC25A26

1745. "L-Asparagine Transport, Mitochondrial"
   L-Asparagine [cytosol] -> L-Asparagine [mitochondrion]

1746. "ADP/ATP Transporter, Mitochondrial", EC 2.7.4.6
   ADP [cytosol] + Adenosine triphosphate [mitochondrion] -> Adenosine triphosphate [cytosol] + ADP [mitochondrion]
   Genes: SLC25A4 or SLC25A6 or SLC25A5

1747. Cholesterol Intracellular Transport
   Cholesterol [compartment l] <-> Cholesterol [mitochondrion]
   Genes: STARD3

1748. Cholesterol Intracellular Transport
   Cholesterol [endoplasmic reticulum] <-> Cholesterol [mitochondrion]

1749. "Lipid, Flip-Flop Intracellular Transport"
   All Trans Decaprenyl Diphosphate [cytosol] <-> All Trans Decaprenyl Diphosphate [mitochondrion]

1750. Transport of dATP via ATP Antiport
   Adenosine triphosphate [mitochondrion] + Deoxyadenosine triphosphate [cytosol] -> Adenosine triphosphate [cytosol] + Deoxyadenosine triphosphate [mitochondrion]
   Genes: SLC25A19

1751. Transport of dCDP via ATP Antiport
   Adenosine triphosphate [mitochondrion] + dCDP [cytosol] -> Adenosine triphosphate [cytosol] + dCDP [mitochondrion]
   Genes: SLC25A19

1752. Transport of dGDP via ATP Antiport
   Adenosine triphosphate [mitochondrion] + dGDP [cytosol] -> Adenosine triphosphate [cytosol] + dGDP [mitochondrion]
   Genes: SLC25A19

1753. "Transport of Formate, Mitochondrial", EC 4.99.1.1
   Formic acid [mitochondrion] <-> Formic acid [cytosol]

1754. L-Glutamine Transport via Electroneutral Transporter
   L-Glutamine [cytosol] -> L-Glutamine [mitochondrion]

1755. Glycerol-3-Phosphate Shuttle
   Glycerol 3-phosphate [cytosol] -> Glycerol 3-phosphate [mitochondrion]

1756. Hydroxymethylglutaryl Coenzyme A Reversible Mitochondrial Transport
   3-Hydroxy-3-methylglutaryl-CoA [cytosol] <-> 3-Hydroxy-3-methylglutaryl-CoA [mitochondrion]

1757. "Transport of L-Leucine, Mitochondrial"
   L-Leucine [cytosol] <-> L-Leucine [mitochondrion]

1758. "Transport of peroxide Anion via Diffusion, Mitochondrial"
   Superoxide [cytosol] <-> Superoxide [mitochondrion]

1759. "Transport of Oxygen, (Diffusion)"
   Oxygen [cytosol] <-> Oxygen [mitochondrion]

1760. Phosphatidylethanolamine Scramblase
   Phosphatidylethanolamine [cytosol] <-> Phosphatidylethanolamine [mitochondrion]

1761. Transport of Heme
   Heme [mitochondrion] <-> Heme [cytosol]

1762. "Transport of Pregnenolone, Mitochondrial "
   Pregnenolone [cytosol] <-> Pregnenolone [mitochondrion]

1763. Phosphatidylserine Flippase
   Water [cytosol] + Adenosine triphosphate [cytosol] + Phosphatidylserine [cytosol] -> Hydrogen Ion [cytosol] + ADP [cytosol] + Phosphate [cytosol] + Phosphatidylserine [mitochondrion]
   Genes: ATP8A1 or ATP10A

1764. 3-Methyl-2-Oxobutanoate Mitochondrial Transport via Proton Symport
   Hydrogen Ion [cytosol] + alpha-Ketoisovaleric acid [cytosol] -> Hydrogen Ion [mitochondrion] + alpha-Ketoisovaleric acid [mitochondrion]

1765. Acetoacetate Mitochondrial Transport via H+ Symport
   Hydrogen Ion [cytosol] + Acetoacetic acid [cytosol] <-> Hydrogen Ion [mitochondrion] + Acetoacetic acid [mitochondrion]
   Genes: SLC16A1

1766. Acetate Mitochondrial Transport via Proton Symport
   Hydrogen Ion [cytosol] + Acetic acid [cytosol] <-> Hydrogen Ion [mitochondrion] + Acetic acid [mitochondrion]

1767. Arginine Mitochondrial Transport via Ornithine Carrier
   Hydrogen Ion [mitochondrion] + L-Arginine [cytosol] <-> Hydrogen Ion [cytosol] + L-Arginine [mitochondrion]
   Genes: SLC25A2 or SLC25A15

1768. Aspartate-Glutamate Mitochondrial Shuttle
   Hydrogen Ion [cytosol] + L-Glutamic acid [cytosol] + L-Aspartic acid [mitochondrion] -> Hydrogen Ion [mitochondrion] + L-Glutamic acid [mitochondrion] + L-Aspartic acid [cytosol]
   Genes: SLC25A12 or SLC25A13

1769. Facilitated Diffusion
   L-Glutamic acid [mitochondrion] + L-Proline [cytosol] -> L-Glutamic acid [cytosol] + L-Proline [mitochondrion]

1770. "L-Glutamate Reversible Transport via Proton Symport, Mitochondrial"
   Hydrogen Ion [cytosol] + L-Glutamic acid [cytosol] <-> Hydrogen Ion [mitochondrion] + L-Glutamic acid [mitochondrion]
   Genes: SLC25A18 or SLC25A12 or SLC25A22 or SLC25A13

1771. (R)-3-Hydroxybutanoate Mitochondrial Transport via H+ Symport
   Hydrogen Ion [cytosol] + (R)-3-Hydroxybutyric acid [cytosol] <-> Hydrogen Ion [mitochondrion] + (R)-3-Hydroxybutyric acid [mitochondrion]

1772. Ornithine Mitochondrial Transport Exchange with Citruline
   Hydrogen Ion [cytosol] + Ornithine [mitochondrion] + Citrulline [cytosol] <-> Hydrogen Ion [mitochondrion] + Ornithine [cytosol] + Citrulline [mitochondrion]
   Genes: SLC25A15 or SLC25A2

1773. Citrulline Mitochondrial Transport via Proton Antiport
   Citrulline [mitochondrion] <-> Citrulline [cytosol]
   Genes: SLC25A2 or SLC25A15

1774. Mitochondrial Carrier (Mc) Tcdb:2.A.29.19.1
   Hydrogen Ion [cytosol] + L-Arginine [cytosol] + Citrulline [mitochondrion] -> Hydrogen Ion [mitochondrion] + L-Arginine [mitochondrion] + Citrulline [cytosol]
   Genes: SLC25A2

1775. "Transport of 3-(4-Hydroxyphenyl)Lactate, Mitochondrial"
   Hydrogen Ion [cytosol] + Hydroxyphenyllactic acid [cytosol] <-> Hydrogen Ion [mitochondrion] + Hydroxyphenyllactic acid [mitochondrion]

1776. "Transport of Phenylpyruvate via Proton Symport, Mitochondrial"
   Hydrogen Ion [mitochondrion] + Phenylpyruvic acid [mitochondrion] <-> Hydrogen Ion [cytosol] + Phenylpyruvic acid [cytosol]
   Genes: MPC1 and MPC2

1777. "Transport of Iron (Fe2+), Mitochondrial"
   Hydrogen Ion [cytosol] + Fe2+ [cytosol] -> Hydrogen Ion [mitochondrion] + Fe2+ [mitochondrion]

1778. HMR_7757, EC 1.1.1.35, 1.3.3.6, 2.3.1.154, 2.3.1.16, 3.1.2.2, 4.2.1.17, 5.1.99.4, 6.2.1.-
   Hydrogen Ion [cytosol] + Succinyl-CoA [cytosol] <-> Hydrogen Ion [mitochondrion] + Succinyl-CoA [mitochondrion]
   Genes: DBI

1779. HMR_7758, EC 1.1.1.35, 1.3.3.6, 2.3.1.154, 2.3.1.16, 3.1.2.2, 4.2.1.17, 5.1.99.4, 6.2.1.-
   Hydrogen Ion [cytosol] + Choloyl-CoA [cytosol] <-> Hydrogen Ion [mitochondrion] + Choloyl-CoA [mitochondrion]
   Genes: DBI

1780. Pyruvate Mitochondrial Transport via Proton Symport
   Hydrogen Ion [cytosol] + Pyruvic acid [cytosol] -> Hydrogen Ion [mitochondrion] + Pyruvic acid [mitochondrion]
   Genes: SLC16A1

1781. Transport Reaction
   Hydrogen Ion [cytosol] + L-Phenylalanine [cytosol] -> Hydrogen Ion [mitochondrion] + L-Phenylalanine [mitochondrion]

1782. Transport Reaction
   Hydrogen Ion [cytosol] + L-Phenylalanine [mitochondrion] -> Hydrogen Ion [mitochondrion] + L-Phenylalanine [cytosol]

1783. Mitochondrial Carrier (Mc) Tcdb:2.A.29.19.1
   Hydrogen Ion [cytosol] + L-Arginine [cytosol] + Ornithine [mitochondrion] -> Hydrogen Ion [mitochondrion] + Ornithine [cytosol] + L-Arginine [mitochondrion]
   Genes: SLC25A2

1784. Formiminotetrahydrofolate Cyclodeaminase (Ec 4.3.1.4), EC 3.2.1.18
   2 Hydrogen Ion + 5-Formiminotetrahydrofolic acid <-> Ammonia + "5,10-Methenyltetrahydrofolic acid"  (cytosol)
   Genes: FTCD or FTCD

1785. Mitochondrial Carrier (Mc) Tcdb:2.A.29.7.2
   Hydrogen Ion [cytosol] + Oxoglutaric acid [mitochondrion] + Isocitric acid [cytosol] -> Hydrogen Ion [mitochondrion] + Oxoglutaric acid [cytosol] + Isocitric acid [mitochondrion]
   Genes: SLC25A1

1786. Alpha-Ketoglutarate/Malate Transporter
   Oxoglutaric acid [mitochondrion] + L-Malic acid [cytosol] <-> Oxoglutaric acid [cytosol] + L-Malic acid [mitochondrion]
   Genes: SLC25A11 or SLC25A10

1787. "Malate Transport, Mitochondrial"
   Phosphate [mitochondrion] + L-Malic acid [cytosol] <-> Phosphate [cytosol] + L-Malic acid [mitochondrion]
   Genes: SLC25A10

1788. Mitochondrial Carrier (Mc) Tcdb:2.A.29.2.2
   Fumaric acid [cytosol] + L-Malic acid [mitochondrion] <-> L-Malic acid [cytosol] + Fumaric acid [mitochondrion]
   Genes: SLC25A10

1789. "Transport of Malate via Oxal Acetate Antiport, Mitochondrial", EC 3.2.1.18
   Oxalacetic acid [cytosol] + L-Malic acid [mitochondrion] <-> L-Malic acid [cytosol] + Oxalacetic acid [mitochondrion]

1790. Mitochondrial Carrier (Mc) Tcdb:2.A.29.7.2
   Citric acid [cytosol] + Isocitric acid [mitochondrion] <-> Citric acid [mitochondrion] + Isocitric acid [cytosol]
   Genes: SLC25A1

1791. Mitochondrial Carrier (Mc) Tcdb:2.A.29.7.2
   Citric acid [cytosol] + Succinic acid [mitochondrion] <-> Citric acid [mitochondrion] + Succinic acid [cytosol]
   Genes: SLC25A1

1792. "Succinate Transport, Mitochondrial", EC 2.4.99.8
   Phosphate [mitochondrion] + Succinic acid [cytosol] <-> Phosphate [cytosol] + Succinic acid [mitochondrion]
   Genes: SLC25A10

1793. Mitochondrial Carrier (Mc) Tcdb:2.A.29.7.2
   Isocitric acid [mitochondrion] + Succinic acid [cytosol] <-> Isocitric acid [cytosol] + Succinic acid [mitochondrion]
   Genes: SLC25A1

1794. Mitochondrial Carrier (Mc) Tcdb:2.A.29.7.2
   Isocitric acid [mitochondrion] + Oxalic acid [cytosol] <-> Isocitric acid [cytosol] + Oxalic acid [mitochondrion]
   Genes: SLC25A1

1795. Mitochondrial Carrier (Mc) Tcdb:2.A.29.2.7
   Phosphate [mitochondrion] + Oxalic acid [cytosol] <-> Phosphate [cytosol] + Oxalic acid [mitochondrion]
   Genes: SLC25A10

1796. "5, 6, 7, 8-Tetrahydrofolate Transport, Diffusion, Mitochondrial"
   Tetrahydrofolic acid [cytosol] <-> Tetrahydrofolic acid [mitochondrion]

1797. Thymd Transport
   Thymidine [cytosol] <-> Thymidine [mitochondrion]
   Genes: SLC29A1

1798. 27 Hydroxy Cholesterol Transport
   27-Hydroxycholesterol [endoplasmic reticulum] <-> 27-Hydroxycholesterol [mitochondrion]

1799. Mitochondrial Carrier (Mc) Tcdb:2.A.29.21.1
   Guanosine triphosphate [cytosol] + Guanosine diphosphate [mitochondrion] <-> Guanosine diphosphate [cytosol] + Guanosine triphosphate [mitochondrion]
   Genes: SLC25A6

1800. Free Diffusion
   Ammonia [cytosol] <-> Ammonia [mitochondrion]

1801. Free Diffusion
   Acetone [mitochondrion] -> Acetone [extracellular space]

1802. Facilitated Diffusion
   Folic acid [cytosol] -> Folic acid [mitochondrion]

1803. Transport Reaction
   L-Serine [cytosol] -> L-Serine [mitochondrion]

1804. Postulated Transport Reaction
   Palmitoleyl CoA [cytosol] <-> Palmitoleyl CoA [mitochondrion]

1805. Major Facilitator (Mfs) Tcdb:2.A.1.4.7
   Phosphate [mitochondrion] + Glycerol 3-phosphate [cytosol] -> Phosphate [cytosol] + Glycerol 3-phosphate [mitochondrion]
   Genes: SLC37A1

1806. Transport of dATP into Mitochondria
   Deoxyadenosine triphosphate [cytosol] -> Deoxyadenosine triphosphate [mitochondrion]

1807. Transport of dGTP into Mitochondria
   dGTP [cytosol] -> dGTP [mitochondrion]

1808. Transport of Dihydroxyacetone Phosphate into Cytosol
   Dihydroxyacetone phosphate [mitochondrion] -> Dihydroxyacetone phosphate [cytosol]

1809. "Diphopshate Transporter, Mitochondrial"
   Pyrophosphate [cytosol] <-> Pyrophosphate [mitochondrion]

1810. Transport of Ubiquinone into Mitochondria
   Ubiquinone-1 [cytosol] <-> Ubiquinone-1 [mitochondrion]

1811. "Transport of Phosphatidate, Mitochondrial"
   Phosphatidate [cytosol] <-> Phosphatidate [mitochondrion]

1812. "Transport of 5,10-Methylenetetrahydrofolate, Mitochondrial"
   "5,10-Methylene-THF" [cytosol] <-> "5,10-Methylene-THF" [mitochondrion]

1813. "Transport of Methylmalonate, Mitochondrial"
   Methylmalonic acid [mitochondrion] <-> Methylmalonic acid [cytosol]

1814. "Transport of Phosphatidyl Glycerol Phosphate, Mitochondrial"
   Phosphatidyl Glycerol Phosphate [mitochondrion] <-> Phosphatidyl Glycerol Phosphate [cytosol]

1815. "Transport of 2-Methyl-3-Oxo-Valerate, Mitochondrial"
   2-Methyl-3-Oxo-Valerate [mitochondrion] -> 2-Methyl-3-Oxo-Valerate [cytosol]

1816. Transport of Agmatinium into Cytosol
   Agmatine [mitochondrion] <-> Agmatine [cytosol]

1817. "Transport of Trans-4-Coumarate, Mitochondrial"
   4-Hydroxycinnamic acid [mitochondrion] <-> 4-Hydroxycinnamic acid [cytosol]

1818. "Transport of 4-Hydroxybenzoate, Mitochondrial"
   4-Hydroxybenzoic acid [mitochondrion] <-> 4-Hydroxybenzoic acid [cytosol]

1819. HMR_0182, EC 6.2.1.3
   Decanoyl-CoA (n-C10:0CoA) [cytosol] <-> Decanoyl-CoA (n-C10:0CoA) [mitochondrion]

1820. 7Alpha-Hydroxycholest-4-En-3-One 12Alpha-Hydroxylase, EC 1.14.13.95
   "(25R)-3alpha,7alpha,12alpha-Trihydroxy-5beta-cholestan-26-oyl-CoA" [cytosol] <-> "(25R)-3alpha,7alpha,12alpha-Trihydroxy-5beta-cholestan-26-oyl-CoA" [mitochondrion]
   Genes: CYP8B1

1821. HMR_5420, EC 3.1.1.13
   Fe2+ [cytosol] -> Fe2+ [mitochondrion]
   Genes: SLC25A37 or SLC25A28

1822. HMR_8505, EC 3.1.3.78
   Lactaldehyde [cytosol] <-> Lactaldehyde [mitochondrion]

1823. Uncoupling Protein
   Hydrogen Ion [compartment i] -> Hydrogen Ion [mitochondrion]
   Genes: SLC25A14 or UCP3 or UCP3 or UCP2 or SLC25A14 or UCP1 or SLC25A27

1824. "5-Glutamyl-10Fthf Transport, Mitochondrial"
   10-Formyltetrahydrofolate-[Glu](5) [cytosol] -> 10-Formyltetrahydrofolate-[Glu](5) [mitochondrion]

1825. 10-Formyltetrahydrofolate Mitochondrial Transport via Diffusion
   10-Formyltetrahydrofolate [cytosol] <-> 10-Formyltetrahydrofolate [mitochondrion]

1826. "24, 25-Dihydroxyvitamin D3 Transport from Mitochondria"
   Secalciferol [mitochondrion] -> Secalciferol [cytosol]

1827. 25-Hydroxyvitamin D3 Transport in Mitochondria
   Calcidiol [cytosol] -> Calcidiol [mitochondrion]

1828. 4-Aminobutanoate Mitochondrial Transport via Diffusion
   gamma-Aminobutyric acid [cytosol] <-> gamma-Aminobutyric acid [mitochondrion]

1829. "7-Glutamyl-Thf Transport, M Mitochondrial"
   Heptaglutamyl Folate (Thf) [mitochondrion] -> Heptaglutamyl Folate (Thf) [cytosol]

1830. Adenosine Faciliated Transport in Mitochondria
   Adenosine [cytosol] <-> Adenosine [mitochondrion]
   Genes: SLC29A1

1831. "S-Adenosyl-L-Methionine Reversible Transport, Mitochondrial"
   S-Adenosylmethionine [cytosol] + S-Adenosylhomocysteine [mitochondrion] <-> S-Adenosylhomocysteine [cytosol] + S-Adenosylmethionine [mitochondrion]
   Genes: SLC25A26 or SLC25A26 or SLC25A26

1832. Diffusion of S-Adenosyl-L-Homocysteine
   S-Adenosylhomocysteine [mitochondrion] <-> S-Adenosylhomocysteine [cytosol]

1833. Diffusion of S-Adenosyl-L-Methionine
   S-Adenosylmethionine [cytosol] <-> S-Adenosylmethionine [mitochondrion]

1834. Beta-Alanine Reversible Mitochondrial Transport (Diffusion)
   beta-Alanine [cytosol] <-> beta-Alanine [mitochondrion]

1835. Cholesterol Intracellular Transport
   Cholesterol [compartment l] <-> Cholesterol [mitochondrion]
   Genes: STARD3

1836. Citrulline Mitochondrial Transport via Proton Antiport
   Citrulline [mitochondrion] <-> Citrulline [cytosol]
   Genes: SLC25A2 or SLC25A15

1837. "Lipid, Flip-Flop Intracellular Transport"
   All Trans Decaprenyl Diphosphate [cytosol] <-> All Trans Decaprenyl Diphosphate [mitochondrion]

1838. Transport of dCDP via ATP Antiport
   Adenosine triphosphate [mitochondrion] + dCDP [cytosol] -> Adenosine triphosphate [cytosol] + dCDP [mitochondrion]
   Genes: SLC25A19

1839. Glycerol-3-Phosphate Shuttle
   Glycerol 3-phosphate [cytosol] -> Glycerol 3-phosphate [mitochondrion]

1840. "Transport of Glycine, Passive, Mitochondrial"
   Glycine [cytosol] <-> Glycine [mitochondrion]

1841. Hydrogen Peroxide Mitochondrial Transport
   Hydrogen peroxide [cytosol] -> Hydrogen peroxide [mitochondrion]

1842. "Transport of Isoleucine, Mitochondrial ", EC 1.1.1.42
   L-Isoleucine [cytosol] <-> L-Isoleucine [mitochondrion]

1843. "Transport of peroxide Anion via Diffusion, Mitochondrial"
   Superoxide [cytosol] <-> Superoxide [mitochondrion]

1844. "Transport of Oxygen, (Diffusion)"
   Oxygen [cytosol] <-> Oxygen [mitochondrion]

1845. Phosphatidylethanolamine Scramblase
   Phosphatidylethanolamine [cytosol] <-> Phosphatidylethanolamine [mitochondrion]

1846. Transport of Heme
   Heme [mitochondrion] <-> Heme [cytosol]

1847. Phosphatidylserine Flippase
   Water [cytosol] + Adenosine triphosphate [cytosol] + Phosphatidylserine [cytosol] -> Hydrogen Ion [cytosol] + ADP [cytosol] + Phosphate [cytosol] + Phosphatidylserine [mitochondrion]
   Genes: ATP8A1 or ATP10A

1848. 3-Methyl-2-Oxobutanoate Mitochondrial Transport via Proton Symport
   Hydrogen Ion [cytosol] + alpha-Ketoisovaleric acid [cytosol] -> Hydrogen Ion [mitochondrion] + alpha-Ketoisovaleric acid [mitochondrion]

1849. Acetoacetate Mitochondrial Transport via H+ Symport
   Hydrogen Ion [cytosol] + Acetoacetic acid [cytosol] <-> Hydrogen Ion [mitochondrion] + Acetoacetic acid [mitochondrion]
   Genes: SLC16A1

1850. Arginine Mitochondrial Transport via Ornithine Carrier
   Hydrogen Ion [mitochondrion] + L-Arginine [cytosol] <-> Hydrogen Ion [cytosol] + L-Arginine [mitochondrion]
   Genes: SLC25A2 or SLC25A15

1851. 4-Methyl-2-Oxopentanoate Mitochondrial Transport via Proton Symport
   Hydrogen Ion [cytosol] + Ketoleucine [cytosol] -> Hydrogen Ion [mitochondrion] + Ketoleucine [mitochondrion]

1852. (R)-3-Hydroxybutanoate Mitochondrial Transport via H+ Symport
   Hydrogen Ion [cytosol] + (R)-3-Hydroxybutyric acid [cytosol] <-> Hydrogen Ion [mitochondrion] + (R)-3-Hydroxybutyric acid [mitochondrion]

1853. "L-Glutamate Reversible Transport via Proton Symport, Mitochondrial"
   Hydrogen Ion [cytosol] + L-Glutamic acid [cytosol] <-> Hydrogen Ion [mitochondrion] + L-Glutamic acid [mitochondrion]
   Genes: SLC25A18 or SLC25A12 or SLC25A22 or SLC25A13

1854. Facilitated Diffusion
   L-Glutamic acid [mitochondrion] + L-Proline [cytosol] -> L-Glutamic acid [cytosol] + L-Proline [mitochondrion]

1855. "Transport of 3-(4-Hydroxyphenyl)Lactate, Mitochondrial"
   Hydrogen Ion [cytosol] + Hydroxyphenyllactic acid [cytosol] <-> Hydrogen Ion [mitochondrion] + Hydroxyphenyllactic acid [mitochondrion]

1856. "Transport of Phenylpyruvate via Proton Symport, Mitochondrial"
   Hydrogen Ion [mitochondrion] + Phenylpyruvic acid [mitochondrion] <-> Hydrogen Ion [cytosol] + Phenylpyruvic acid [cytosol]
   Genes: MPC1 and MPC2

1857. "Transport of Iron (Fe2+), Mitochondrial"
   Hydrogen Ion [cytosol] + Fe2+ [cytosol] -> Hydrogen Ion [mitochondrion] + Fe2+ [mitochondrion]

1858. HMR_7757, EC 1.1.1.35, 1.3.3.6, 2.3.1.154, 2.3.1.16, 3.1.2.2, 4.2.1.17, 5.1.99.4, 6.2.1.-
   Hydrogen Ion [cytosol] + Succinyl-CoA [cytosol] <-> Hydrogen Ion [mitochondrion] + Succinyl-CoA [mitochondrion]
   Genes: DBI

1859. HMR_7758, EC 1.1.1.35, 1.3.3.6, 2.3.1.154, 2.3.1.16, 3.1.2.2, 4.2.1.17, 5.1.99.4, 6.2.1.-
   Hydrogen Ion [cytosol] + Choloyl-CoA [cytosol] <-> Hydrogen Ion [mitochondrion] + Choloyl-CoA [mitochondrion]
   Genes: DBI

1860. Acetate Mitochondrial Transport via Proton Symport
   Hydrogen Ion [cytosol] + Acetic acid [cytosol] <-> Hydrogen Ion [mitochondrion] + Acetic acid [mitochondrion]

1861. Ornithine Mitochondrial Transport via Proton Antiport
   Hydrogen Ion [cytosol] + Ornithine [mitochondrion] <-> Hydrogen Ion [mitochondrion] + Ornithine [cytosol]
   Genes: SLC25A2 or SLC25A15

1862. Pyruvate Mitochondrial Transport via Proton Symport
   Hydrogen Ion [cytosol] + Pyruvic acid [cytosol] -> Hydrogen Ion [mitochondrion] + Pyruvic acid [mitochondrion]
   Genes: SLC16A1

1863. Tcdb:2.A.1.13.5 Tcdb:2.A.1.13.1
   Hydrogen Ion [cytosol] + 2-Ketobutyric acid [cytosol] -> Hydrogen Ion [mitochondrion] + 2-Ketobutyric acid [mitochondrion]
   Genes: SLC16A7 or SLC16A1

1864. Tcdb:2.A.1.13.5 Tcdb:2.A.1.13.1
   Hydrogen Ion [cytosol] + 2-Ketobutyric acid [mitochondrion] -> Hydrogen Ion [mitochondrion] + 2-Ketobutyric acid [cytosol]
   Genes: SLC16A7 or SLC16A1

1865. Transport Reaction
   Hydrogen Ion [cytosol] + L-Phenylalanine [cytosol] -> Hydrogen Ion [mitochondrion] + L-Phenylalanine [mitochondrion]

1866. Mitochondrial Carrier (Mc) Tcdb:2.A.29.19.1
   Hydrogen Ion [cytosol] + L-Arginine [cytosol] + Citrulline [mitochondrion] -> Hydrogen Ion [mitochondrion] + L-Arginine [mitochondrion] + Citrulline [cytosol]
   Genes: SLC25A2

1867. "Transport of 7Z, 10Z-Hexadecadienoic Acid into Cytosol"
   Hydrogen Ion [cytosol] + "7Z,10Z-Hexadecadienoic Acid" [mitochondrion] -> Hydrogen Ion [mitochondrion] + "7Z,10Z-Hexadecadienoic Acid" [cytosol]
   Genes: UCP1

1868. Mitochondrial Carrier (Mc) Tcdb:2.A.29.19.1
   Hydrogen Ion [cytosol] + L-Arginine [cytosol] + Ornithine [mitochondrion] -> Hydrogen Ion [mitochondrion] + Ornithine [cytosol] + L-Arginine [mitochondrion]
   Genes: SLC25A2

1869. Formiminotetrahydrofolate Cyclodeaminase (Ec 4.3.1.4), EC 3.2.1.18
   2 Hydrogen Ion + 5-Formiminotetrahydrofolic acid <-> Ammonia + "5,10-Methenyltetrahydrofolic acid"  (cytosol)
   Genes: FTCD or FTCD

1870. "Transport of Trans-Delta-2-Heptadecanoic Acid, Mitochondrial"
   Hydrogen Ion [cytosol] + Trans-Delta-2-Heptadecanoic Acid [mitochondrion] -> Hydrogen Ion [mitochondrion] + Trans-Delta-2-Heptadecanoic Acid [cytosol]
   Genes: UCP1

1871. "Succinate Transport, Mitochondrial", EC 2.4.99.8
   Phosphate [mitochondrion] + Succinic acid [cytosol] <-> Phosphate [cytosol] + Succinic acid [mitochondrion]
   Genes: SLC25A10

1872. "5, 6, 7, 8-Tetrahydrofolate Transport, Diffusion, Mitochondrial"
   Tetrahydrofolic acid [cytosol] <-> Tetrahydrofolic acid [mitochondrion]

1873. 27 Hydroxy Cholesterol Transport
   27-Hydroxycholesterol [endoplasmic reticulum] <-> 27-Hydroxycholesterol [mitochondrion]

1874. Free Diffusion
   Ammonia [cytosol] <-> Ammonia [mitochondrion]

1875. Active Transport
   Putrescine [mitochondrion] <-> Putrescine [cytosol]

1876. Transport Reaction
   L-Serine [cytosol] -> L-Serine [mitochondrion]

1877. Transport of dATP into Mitochondria
   Deoxyadenosine triphosphate [cytosol] -> Deoxyadenosine triphosphate [mitochondrion]

1878. Transport of dCTP into Mitochondria
   dCTP [cytosol] -> dCTP [mitochondrion]

1879. Transport of dGTP into Mitochondria
   dGTP [cytosol] -> dGTP [mitochondrion]

1880. Transport of Dihydroxyacetone Phosphate into Cytosol
   Dihydroxyacetone phosphate [mitochondrion] -> Dihydroxyacetone phosphate [cytosol]

1881. Transport of dTTP into Mitochondria
   Thymidine 5'-triphosphate [cytosol] -> Thymidine 5'-triphosphate [mitochondrion]

1882. Transport of Ubiquinol into Cytosol
   QH2 [mitochondrion] <-> QH2 [cytosol]

1883. "Transport of Glycolate, Mitochondrial"
   Glycolic acid [mitochondrion] <-> Glycolic acid [cytosol]

1884. "Transport of Phosphatidate, Mitochondrial"
   Phosphatidate [cytosol] <-> Phosphatidate [mitochondrion]

1885. "Transport of Phosphatidyl Glycerol Phosphate, Mitochondrial"
   Phosphatidyl Glycerol Phosphate [mitochondrion] <-> Phosphatidyl Glycerol Phosphate [cytosol]

1886. "Transport of 3-Methyl-Glutaconate, Mitochondrial"
   3-Methyl-Glutaconate [mitochondrion] -> 3-Methyl-Glutaconate [cytosol]

1887. 7Alpha-Hydroxycholest-4-En-3-One 12Alpha-Hydroxylase, EC 1.14.13.95
   "(25R)-3alpha,7alpha,12alpha-Trihydroxy-5beta-cholestan-26-oyl-CoA" [cytosol] <-> "(25R)-3alpha,7alpha,12alpha-Trihydroxy-5beta-cholestan-26-oyl-CoA" [mitochondrion]
   Genes: CYP8B1

1888. Carnitine O-Acetyltransferase, EC 2.3.1.7
   Coenzyme A + Octadecatrienoylcarnitine <-> L-Carnitine + Alpha-Linolenoyl-CoA  (mitochondrion)
   Genes: CRAT or CPT2

1889. Facilitated Diffusion
   L-Carnitine [cytosol] + Malonylcarnitine [mitochondrion] <-> L-Carnitine [mitochondrion] + Malonylcarnitine [cytosol]

1890. HMR_2673
   L-Carnitine [mitochondrion] + "6Z,9Z-Octadecadienoylcarnitine" [cytosol] <-> L-Carnitine [cytosol] + "6Z,9Z-Octadecadienoylcarnitine" [mitochondrion]
   Genes: SLC22A9 or SLC22A1 or SLC25A20 or SLC25A29 or SLC22A4

1891. HMR_2712
   L-Carnitine [cytosol] + Octadecatrienoylcarnitine [mitochondrion] <-> L-Carnitine [mitochondrion] + Octadecatrienoylcarnitine [cytosol]
   Genes: SLC22A9 or SLC22A1 or SLC25A20 or SLC25A29 or SLC22A4

1892. HMR_2748
   L-Carnitine [cytosol] + Gamma-linolenyl carnitine [mitochondrion] <-> L-Carnitine [mitochondrion] + Gamma-linolenyl carnitine [cytosol]
   Genes: SLC22A9 or SLC22A1 or SLC25A20 or SLC25A29 or SLC22A4

1893. HMR_2757
   L-Carnitine [cytosol] + C20:4 Carnitine [mitochondrion] <-> L-Carnitine [mitochondrion] + C20:4 Carnitine [cytosol]
   Genes: SLC22A9 or SLC22A1 or SLC25A20 or SLC25A29 or SLC22A4